Cardiolipin Biosynthesis CL(a-13:0/19:0/24:0/25:0) (SMP0709978)

Organism: Rattus norvegicus
Category: Metabolite Pathway / Metabolic
Propagated by homology from SMP0245376

Description
Cardiolipin (CL) is an important component of the inner mitochondrial membrane where it constitutes about 20% of the total lipid composition. It is essential for the optimal function of numerous enzymes that are involved in mitochondrial energy metabolism (Wikipedia). Cardiolipin biosynthesis occurs mainly in the mitochondria, but there also exists an alternative synthesis route for CDP-diacylglycerol that takes place in the endoplasmic reticulum. This second route may supplement this pathway. All membrane-localized enzymes are coloured dark green in the image. First, dihydroxyacetone phosphate (or glycerone phosphate) from glycolysis is used by the cytosolic enzyme glycerol-3-phosphate dehydrogenase [NAD(+)] to synthesize sn-glycerol 3-phosphate. Second, the mitochondrial outer membrane enzyme glycerol-3-phosphate acyltransferase esterifies an acyl-group to the sn-1 position of sn-glycerol 3-phosphate to form 1-acyl-sn-glycerol 3-phosphate (lysophosphatidic acid or LPA). Third, the enzyme 1-acyl-sn-glycerol-3-phosphate acyltransferase converts LPA into phosphatidic acid (PA or 1,2-diacyl-sn-glycerol 3-phosphate) by esterifying an acyl-group to the sn-2 position of the glycerol backbone. PA is then transferred to the inner mitochondrial membrane to continue cardiolipin synthesis. Fourth, magnesium-dependent phosphatidate cytidylyltransferase catalyzes the conversion of PA into CDP-diacylglycerol. Fifth, CDP-diacylglycerol--glycerol-3-phosphate 3-phosphatidyltransferase synthesizes phosphatidylglycerophosphate (PGP). Sixth, phosphatidylglycerophosphatase and protein-tyrosine phosphatase dephosphorylates PGP to form phosphatidylglycerol (PG). Last, cardiolipin synthase catalyzes the synthesis of cardiolipin by transferring a phosphatidyl group from a second CDP-diacylglycerol to PG. It requires a divalent metal cation cofactor.

References
PMID 15057822, PMID 22673903, PMID 15489334, PMID 15632090